ubiquinol-8 biosynthesis (prokaryotic) in an organism or community that the file does not name
Subsystem of filtered-Reactions.tbl (DriesClose/Validation-PaRMMoSaHN), a genome-scale metabolic model of an organism or community that the file does not name. It holds 4 reactions and 1 gene.

1. rxn03391 (rxn03391_c0), EC 2.1.1.201
   S-Adenosyl-L-methionine + 2-Hexaprenyl-6-methoxy-1,4-benzoquinone → H+ + S-Adenosyl-homocysteine + 2-Hexaprenyl-3-methyl-6-methoxy-1,4-benzoquinone  (cytosol)
   Genes: MAHDIM_09405
   KEGG R04983; MetaNetX MNXR109269

2. rxn03397_c0, EC 2.1.1.201
   S-Adenosyl-L-methionine + 2-Octaprenyl-6-methoxy-1,4-benzoquinone → H+ + S-Adenosyl-homocysteine + 2-Octaprenyl-3-methyl-6-methoxy-1,4-benzoquinone  (cytosol)
   Genes: MAHDIM_09405
   KEGG R04990; MetaNetX MNXR105158

3. 2-Octaprenyl-6-methoxy-benzoquinol methylase (rxn09039_c0), EC 2.1.1.201
   S-Adenosyl-L-methionine + 2-Octaprenyl-6-methoxy-1,4-benzoquinol → H+ + S-Adenosyl-homocysteine + 2-Octaprenyl3-methyl-6-methoxy- 1,4-benzoquinol  (cytosol)
   Genes: MAHDIM_09405

4. R08774 (rxn15783_c0), EC 2.1.1.201
   S-Adenosyl-L-methionine + 2-Polyprenyl-6-methoxy-1,4-benzoquinone → H+ + S-Adenosyl-homocysteine + 2-Polyprenyl-3-methyl-6-methoxy-1,4-benzoquinone  (cytosol)
   Genes: MAHDIM_09405